AGORA2 Escherichia coli KTE126: Squalene and cholesterol synthesis
Organism: Escherichia coli KTE126
4 reactions and 8 genes.

1. Diphosphomevalonate Decarboxylase, Cytosol
   (R)-5-Diphosphomevalonate + ATP → ADP + CO2 + Isopentenyl diphosphate + phosphate  (cytosol)
   Genes: WP_001553812.1
   MetaNetX MNXR68753

2. Isopentenyl-Diphosphate D-Isomerase, EC 5.3.3.2
   Isopentenyl diphosphate ⇌ Dimethylallyl diphosphate  (cytosol)
   Genes: WP_001192799.1 or A1YC_RS17905
   Rhea 23287; KEGG R01123; MetaNetX MNXR100796

3. (2E,6E)-farnesyl-diphosphate diphosphate-lyase(alpha-farnesene-forming)
   Farnesyl diphosphate ⇌ alpha-Farnesene + Diphosphate  (cytosol)
   Genes: A1YC_RS05970 or WP_001553236.1

4. Mevalonate Kinase (ATP) Cytosol
   ATP + (R)-mevalonate → (R)-5-phosphonatomevalonate(3-) + ADP + H+  (cytosol)
   Genes: WP_000559088.1 or A1YC_RS17285 or WP_001552509.1
   MetaNetX MNXR3507

Genes: WP_001553812.1, A1YC_RS05970, WP_001553236.1, WP_001192799.1, A1YC_RS17905, WP_000559088.1, A1YC_RS17285, WP_001552509.1